Pathway: Ether lipid metabolism - Escherichia coli DH1
KEGG pathway edh00565
Organism: Escherichia coli DH1 (Prokaryotes > Bacteria > Enterobacteria > Escherichia)
Derived from the reference map by orthology, which does not show that the pathway is active here.
Class: Metabolism > Lipid metabolism

## Reactions
  O-1-Alk-1-enyl-2-acyl-sn-glycero-3-phosphoethanolamine => 1-(1-Alkenyl)-sn-glycero-3-phosphoethanolamine. O-1-Alk-1-enyl-2-acyl-sn-glycero-3-phosphoethanolamine + H2O <=> 1-(1-Alkenyl)-sn-glycero-3-phosphoethanolamine + Carboxylate (R07379, EC 3.1.1.4). Catalysed by phospholipase A1/A2: EcDH1_4158.
  1-Radyl-2-acyl-sn-glycero-3-phosphocholine => 1-Organyl-2-lyso-sn-glycero-3-phosphocholine. 1-Radyl-2-acyl-sn-glycero-3-phosphocholine + H2O <=> 1-Organyl-2-lyso-sn-glycero-3-phosphocholine + Carboxylate (R07387, EC 3.1.1.4). Catalysed by phospholipase A1/A2: EcDH1_4158.
